Thiamine metabolism in an organism or community that the file does not name
Subsystem of coreModel_gimme (diCenzo-GC/Tn-Core), a genome-scale metabolic model of an organism or community that the file does not name. It holds 3 reactions and 2 genes.
The model file names no subsystems; reactions are grouped by the subsystem or pathway that their identifiers have in BiGG, VMH, KEGG or MetaCyc, so a group may be only a fragment of its pathway.

reaction | equation | compartment | EC | gene rule | PMID
rxn03909_c0: 1-Deoxy-D-xylulose-5-phosphate pyruvate-lyase (carboxylating) | H+ + Glyceraldehyde3-phosphate + Pyruvate → CO2 + 1-deoxy-D-xylulose5-phosphate | cytosol | 2.2.1.7 | smc00972 | -
rxn00440_c0: ATP:thiamin pyrophosphotransferase | ATP + Thiamin ⇌ AMP + TPP | cytosol | 2.7.6.2 | smc03867 | -
rxn00438_c0: ATP:thiamin-phosphate phosphotransferase | ATP + Thiamine phosphate → ADP + TPP | cytosol | 2.7.4.16 | unknown gene | -